Geraniol degradation in Mycobacterium tuberculosis RGTB423
Subsystem of Path2Models BMID000000142622, a genome-scale metabolic model of Mycobacterium tuberculosis RGTB423. It holds 7 reactions and 17 genes.
The model assigns no subsystems; reactions are grouped by the KEGG pathway of their KEGG reaction, so a group may be only a fragment of its pathway. Arrows are two-way because the pipeline did not curate directions.

reaction | equation | compartment | EC | gene rule | PMID
3-hydroxy-5-methylhex-4-enoyl-CoA hydro-lyase | H2O + (2E)-5-methylhexa-2,4-dienoyl-CoA <=> 3-hydroxy-5-methylhex-4-enoyl-CoA | intracellular | 4.2.1.-, 4.2.1.17 | MRGA423_01425 or MRGA423_02875 or MRGA423_03940 or MRGA423_04195 or MRGA423_05390 or MRGA423_05675 or MRGA423_06075 or MRGA423_06695 or MRGA423_07120 or MRGA423_09230 or MRGA423_12040 or MRGA423_15515 or MRGA423_21260 or MRGA423_22190 or MRGA423_22435 or MRGA423_23780 | -
3-hydroxy-5-methylhex-4-enoyl-CoA:NAD+ oxidoreductase | H(+) + NADH(2-) + 5-methyl-3-oxo-4-hexenoyl-CoA <=> 3-hydroxy-5-methylhex-4-enoyl-CoA + NAD(+) | intracellular | 1.1.1.35 | MRGA423_05390 | -
R08087 | H2O + (R)-(+)-citronellal + NAD(+) <=> H(+) + H(+) + NADH(2-) + citronellate | intracellular | 1.2.1.- | MRGA423_20200 | -
R08096 | H2O + (S)-(-)-citronellal + NAD(+) <=> H(+) + H(+) + NADH(2-) + citronellate | intracellular | 1.2.1.- | MRGA423_20200 | -
alcohol dehydrogenase [NAD(P)+] | (R)-(+)-citronellol + NAD(+) <=> H(+) + NADH(2-) + (R)-(+)-citronellal | intracellular | 1.1.1.- | MRGA423_20200 | -
R08084 | H(+) + (R)-(+)-citronellal + NADPH <=> NADP(+) + (R)-(+)-citronellol | intracellular | 1.1.1.183 | MRGA423_20200 | -
alcohol dehydrogenase [NAD(P)+] | H(+) + NADH(2-) + (S)-(-)-citronellal <=> NAD(+) + (S)-(-)-citronellol | intracellular | 1.1.1.- | MRGA423_20200 | -